One subsystem of Aliivibrio_sp_A26_bc70_testmultiplegenomes (TheMEMOLab/SalmonMicrobialGenomeAtlas_SMGA), a genome-scale metabolic model of an organism or community that the file does not name: 7 reactions and 12 genes.

reaction | equation | compartment | EC | gene rule | PMID
(5-Glutamyl)-peptide:amino-acid 5-glutamyltransferase | L-3-Cyanoalanine + L-glutamate + proton <-> gamma-Glutamyl-beta-cyanoalanine + Water | cytosol | - | Aliivibrio_sp._A26_bc70__testmultiplegenomes.RAST.CDS.4112 | -
(5-Glutamyl)-peptide:amino-acid 5-glutamyltransferase | L-3-Cyanoalanine + L-glutamate + 2 proton -> gamma-Glutamyl-3-aminopropiononitrile + Carbon dioxide + Water | cytosol | - | Aliivibrio_sp._A26_bc70__testmultiplegenomes.RAST.CDS.4112 | -
Alanyl Aminopeptidase (Cys-Gly) | L-cysteinylglycine + Water -> L-cysteine + Glycine | cytosol | 3.4.11.1, 3.4.11.2, 3.4.11.23 | Aliivibrio_sp._A26_bc70__testmultiplegenomes.RAST.CDS.715 or Aliivibrio_sp._A26_bc70__testmultiplegenomes.RAST.CDS.1261 or Aliivibrio_sp._A26_bc70__testmultiplegenomes.RAST.CDS.1524 or (Aliivibrio_sp._A26_bc70__testmultiplegenomes.RAST.CDS.538 or Aliivibrio_sp._A26_bc70__testmultiplegenomes.RAST.CDS.872) or Aliivibrio_sp._A26_bc70__testmultiplegenomes.RAST.CDS.1261 or Aliivibrio_sp._A26_bc70__testmultiplegenomes.RAST.CDS.2261 | -
Gamma-Glutamylcysteine Synthetase | ATP + L-cysteine + L-glutamate -> ADP + gamma-L-Glutamyl-L-cysteine + proton + hydrogenphosphate | cytosol | 6.3.2.2 | Aliivibrio_sp._A26_bc70__testmultiplegenomes.RAST.CDS.668 or Aliivibrio_sp._A26_bc70__testmultiplegenomes.RAST.CDS.2337 | -
Glutathione Synthetase | ATP + gamma-L-Glutamyl-L-cysteine + Glycine -> ADP + Reduced glutathione + proton + hydrogenphosphate | cytosol | 6.3.2.3 | Aliivibrio_sp._A26_bc70__testmultiplegenomes.RAST.CDS.564 or Aliivibrio_sp._A26_bc70__testmultiplegenomes.RAST.CDS.671 | -
glutathione disulfide reductase | 2 Reduced glutathione + Nicotinamide adenine dinucleotide phosphate <-> Oxidized glutathione + proton + Nicotinamide adenine dinucleotide phosphate - reduced | cytosol | - | Aliivibrio_sp._A26_bc70__testmultiplegenomes.RAST.CDS.193 | -
Gamma-glutamyltransferase | L-cysteinylglycine + L-glutamate -> Reduced glutathione + Water | cytosol | - | Aliivibrio_sp._A26_bc70__testmultiplegenomes.RAST.CDS.4112 | -

Genes: Aliivibrio_sp._A26_bc70__testmultiplegenomes.RAST.CDS.4112, Aliivibrio_sp._A26_bc70__testmultiplegenomes.RAST.CDS.715, Aliivibrio_sp._A26_bc70__testmultiplegenomes.RAST.CDS.1261, Aliivibrio_sp._A26_bc70__testmultiplegenomes.RAST.CDS.1524, Aliivibrio_sp._A26_bc70__testmultiplegenomes.RAST.CDS.538, Aliivibrio_sp._A26_bc70__testmultiplegenomes.RAST.CDS.872, Aliivibrio_sp._A26_bc70__testmultiplegenomes.RAST.CDS.2261, Aliivibrio_sp._A26_bc70__testmultiplegenomes.RAST.CDS.668, Aliivibrio_sp._A26_bc70__testmultiplegenomes.RAST.CDS.2337, Aliivibrio_sp._A26_bc70__testmultiplegenomes.RAST.CDS.193, Aliivibrio_sp._A26_bc70__testmultiplegenomes.RAST.CDS.564, Aliivibrio_sp._A26_bc70__testmultiplegenomes.RAST.CDS.671

Subsystem: Glutathione metabolism